Pyrimidine metabolism in Paenibacillus odorifer
Subsystem of 189426.0 (lanl/friendlyNets), a genome-scale metabolic model of Paenibacillus odorifer. It holds 74 reactions and 58 genes.
The model file names no subsystems; reactions are grouped by the subsystem or pathway that their identifiers have in BiGG, VMH, KEGG or MetaCyc, so a group may be only a fragment of its pathway.

1. ATP:CMP phosphotransferase, EC 2.7.4.14, 2.7.4.25
   CMP + ATP + H+ <-> CDP + ADP  (cytosol)
   Genes: AIQ75493.1

2. 2'-Deoxycytidine diphosphate:oxidized-thioredoxin 2'-oxidoreductase, EC 1.17.4.1
   CDP + trdrd -> H2O + dCDP + trdox  (cytosol)
   Genes: AIQ72214.1 or AIQ72215.1 or (AIQ72985.1 and AIQ72987.1 and AIQ72986.1)

3. ATP:dCDP phosphotransferase, EC 2.7.4.6
   dCDP + ATP <-> dCTP + ADP  (cytosol)
   Genes: AIQ75473.1

4. dCTP:cytidine 5'-phosphotransferase, EC 2.7.1.48
   Cytidine + dCTP <-> CMP + H+ + dCDP  (cytosol)
   Genes: AIQ72020.1 or AIQ73886.1

5. ATP:dCMP phosphotransferase, EC 2.7.4.14, 2.7.4.25
   dCMP + ATP + H+ <-> ADP + dCDP  (cytosol)
   Genes: AIQ75493.1

6. dCTP:uridine 5'-phosphotransferase, EC 2.7.1.48
   Uridine + dCTP <-> H+ + UMP + dCDP  (cytosol)
   Genes: AIQ72020.1 or AIQ73886.1

7. dATP:uridine 5'-phosphotransferase, EC 2.7.1.48
   dATP + Uridine <-> dADP + H+ + UMP  (cytosol)
   Genes: AIQ72020.1 or AIQ73886.1

8. Uridine 5'-monophosphate phosphohydrolase, EC 3.1.3.5
   H2O + UMP -> Phosphate + Uridine  (cytosol)
   Genes: AIQ72211.1 or AIQ75796.1 or AIQ74752.1

9. dTTP:uridine 5'-phosphotransferase, EC 2.7.1.48
   Uridine + TTP -> H+ + UMP + dTDP  (cytosol)
   Genes: AIQ72020.1 or AIQ73886.1

10. dGTP:uridine 5'-phosphotransferase, EC 2.7.1.48
   dGTP + Uridine <-> H+ + UMP + dGDP  (cytosol)
   Genes: AIQ72020.1 or AIQ73886.1

11. ATP:UMP phosphotransferase, EC 2.7.4.14, 2.7.4.22, 2.7.4.4
   ATP + H+ + UMP <-> ADP + UDP  (cytosol)
   Genes: AIQ75052.1

12. dUTP:uridine 5'-phosphotransferase, EC 2.7.1.48
   Uridine + dUTP <-> H+ + UMP + dUDP  (cytosol)
   Genes: AIQ72020.1 or AIQ73886.1

13. ITP:uridine 5'-phosphotransferase, EC 2.7.1.48
   ITP + Uridine <-> H+ + IDP + UMP  (cytosol)
   Genes: AIQ72020.1 or AIQ73886.1

14. ITP:cytidine 5'-phosphotransferase, EC 2.7.1.48
   ITP + Cytidine <-> IDP + CMP + H+  (cytosol)
   Genes: AIQ72020.1 or AIQ73886.1

15. dUTP:cytidine 5'-phosphotransferase, EC 2.7.1.48
   dUTP + Cytidine <-> dUDP + CMP + H+  (cytosol)
   Genes: AIQ72020.1 or AIQ73886.1

16. ATP:dUDP phosphotransferase, EC 2.7.4.6
   ATP + dUDP <-> ADP + dUTP  (cytosol)
   Genes: AIQ75473.1

17. dUTP nucleotidohydrolase, EC 3.6.1.19, 3.6.1.23
   H2O + dUTP -> PPi + 2 H+ + dUMP  (cytosol)
   Genes: AIQ75031.1

18. ATP:dUMP phosphotransferase, EC 2.7.4.4, 2.7.4.9
   ATP + H+ + dUMP <-> ADP + dUDP  (cytosol)
   Genes: AIQ71818.1

19. 2'-Deoxyuridine 5'-monophosphate phosphohydrolase, EC 3.1.3.5
   H2O + dUMP -> Phosphate + Deoxyuridine  (cytosol)
   Genes: AIQ72211.1 or AIQ75796.1 or AIQ74752.1

20. ATP:deoxyuridine 5'-phosphotransferase, EC 2.7.1.21
   Deoxyuridine + ATP -> ADP + H+ + dUMP  (cytosol)
   Genes: AIQ75595.1

21. 5,10-Methylenetetrahydrofolate:dUMP C-methyltransferase, EC 2.1.1.45
   5-10-Methylenetetrahydrofolate + dUMP -> dTMP + Dihydrofolate  (cytosol)
   Genes: AIQ74782.1

22. Thymidylate 5'-phosphohydrolase, EC 3.1.3.35, 3.1.3.5
   dTMP + H2O -> Phosphate + Thymidine  (cytosol)
   Genes: AIQ72211.1 or AIQ75796.1 or AIQ74752.1

23. thymidine:phosphate deoxy-alpha-D-ribosyltransferase, EC 2.4.2.2, 2.4.2.4
   Thymidine + Phosphate <-> Thymine + deoxyribose-1-phosphate  (cytosol)
   Genes: AIQ75576.1

24. deoxyuridine:orthophosphate 2-deoxy-D-ribosyltransferase, EC 2.4.2.1, 2.4.2.23, 2.4.2.3
   Phosphate + Deoxyuridine <-> Uracil + deoxyribose-1-phosphate  (cytosol)
   Genes: AIQ74555.1 or AIQ76611.1 or AIQ75577.1 or AIQ75576.1

25. 5,6-Dihydrouracil:NAD+ oxidoreductase, EC 1.3.1.1
   Hydrouracil + NAD <-> NADH + H+ + Uracil  (cytosol)
   Genes: AIQ76967.1 or AIQ76966.1

26. UMP:diphosphate phospho-alpha-D-ribosyltransferase, EC 2.4.2.9
   Uracil + PRPP -> PPi + H+ + UMP  (cytosol)
   Genes: AIQ75916.1 and AIQ76890.1

27. Uridine ribohydrolase, EC 3.2.2.3, 3.2.2.8
   H2O + Uridine <-> Uracil + D-Ribose  (cytosol)
   Genes: AIQ76489.1

28. Uridine:phosphate alpha-D-ribosyltransferase, EC 2.4.2.2, 2.4.2.3
   Phosphate + Uridine <-> Uracil + Ribose 1-phosphate  (cytosol)
   Genes: AIQ75576.1

29. Cytidine:orthophosphate alpha-D-ribosyltransferase, EC 2.4.2.2
   Phosphate + Cytidine <-> Cytosine + Ribose 1-phosphate  (cytosol)
   Genes: AIQ75576.1

30. Cytosine aminohydrolase, EC 3.5.4.1
   Cytosine + H2O + H+ -> Uracil + NH3  (cytosol)
   Genes: AIQ77104.1

31. Cytidine ribohydrolase, EC 3.2.2.3, 3.2.2.8
   H2O + Cytidine <-> D-Ribose + Cytosine  (cytosol)
   Genes: AIQ76489.1

32. ATP:thymidine 5'-phosphotransferase, EC 2.7.1.21
   ATP + Thymidine -> ADP + H+ + dTMP  (cytosol)
   Genes: AIQ75595.1

33. ATP:dTMP phosphotransferase, EC 2.7.4.12, 2.7.4.13, 2.7.4.9
   ATP + H+ + dTMP <-> ADP + dTDP  (cytosol)
   Genes: AIQ71818.1

34. ATP:dTDP phosphotransferase, EC 2.7.4.6
   ATP + dTDP <-> ADP + TTP  (cytosol)
   Genes: AIQ75473.1

35. dTTP:cytidine 5'-phosphotransferase, EC 2.7.1.48
   TTP + Cytidine -> CMP + H+ + dTDP  (cytosol)
   Genes: AIQ72020.1 or AIQ73886.1

36. dGTP:cytidine 5'-phosphotransferase, EC 2.7.1.48
   dGTP + Cytidine <-> CMP + H+ + dGDP  (cytosol)
   Genes: AIQ72020.1 or AIQ73886.1

37. UTP:uridine 5'-phosphotransferase, EC 2.7.1.48
   UTP + Uridine -> UDP + H+ + UMP  (cytosol)
   Genes: AIQ72020.1 or AIQ73886.1

38. GTP:uridine 5'-phosphotransferase, EC 2.7.1.48
   GTP + Uridine -> GDP + H+ + UMP  (cytosol)
   Genes: AIQ72020.1 or AIQ73886.1

39. ATP:uridine 5'-phosphotransferase, EC 2.7.1.48
   ATP + Uridine -> ADP + H+ + UMP  (cytosol)
   Genes: AIQ72020.1 or AIQ73886.1

40. dATP:cytidine 5'-phosphotransferase, EC 2.7.1.48
   dATP + Cytidine <-> CMP + H+ + dADP  (cytosol)
   Genes: AIQ72020.1 or AIQ73886.1

41. NADPH:oxidized-thioredoxin oxidoreductase, EC 1.6.4.5, 1.8.1.9
   NADPH + H+ + trdox <-> NADP + trdrd  (cytosol)
   Genes: AIQ72309.1 or AIQ76362.1 or AIQ74261.1 or AIQ76560.1 or AIQ74399.1 or AIQ71937.1 or AIQ74844.1 or AIQ74573.1 or AIQ75559.1

42. 2'-Deoxyuridine 5'-triphosphate:oxydized-thioredoxin 2'-oxidoreductase, EC 1.17.4.2
   trdrd + CTP -> trdox + H2O + dCTP  (cytosol)
   Genes: AIQ72217.1

43. 2'-Deoxyuridine 5'-triphosphate:oxydized-thioredoxin 2'-oxidoreductase, EC 1.17.4.2
   UTP + trdrd -> H2O + dUTP + trdox  (cytosol)
   Genes: AIQ72217.1

44. 2'-Deoxyuridine 5'-diphosphate:oxidized-thioredoxin 2'-oxidoreductase, EC 1.17.4.1
   UDP + trdrd -> H2O + dUDP + trdox  (cytosol)
   Genes: AIQ72214.1 or AIQ72215.1 or (AIQ72985.1 and AIQ72987.1 and AIQ72986.1)

45. ATP:CDP phosphotransferase, EC 2.7.4.6
   ATP + CDP <-> ADP + CTP  (cytosol)
   Genes: AIQ75473.1

46. CTP diphosphohydrolase (diphosphate-forming), EC 3.6.1.-, 3.6.1.65, 3.6.1.8
   H2O + CTP -> PPi + CMP + 2 H+  (cytosol)
   Genes: AIQ71847.1

47. ATP:2'-deoxy-5-hydroxymethylcytidine-5'-diphosphate phosphotransferase, EC 2.7.4.6
   2'-Deoxy-5-hydroxymethylcytidine-5'-diphosphate + ATP -> 2'-Deoxy-5-hydroxymethylcytidine-5'-triphosphate + ADP  (cytosol)
   Genes: AIQ75473.1

48. (S)-Dihydroorotate amidohydrolase, EC 3.5.2.3
   H2O + S-Dihydroorotate <-> N-Carbamoyl-L-aspartate + H+  (cytosol)
   Genes: AIQ75914.1

49. 2',3'-Cyclic CMP 3'-nucleotidohydrolase, EC 3.1.4.16
   2',3'-Cyclic CMP + H2O -> 3'-CMP + H+  (cytosol)
   Genes: AIQ72683.1 or AIQ71993.1

50. Cytidine-5'-monophosphate phosphohydrolase, EC 3.1.3.5, 3.1.3.91
   H2O + CMP -> Phosphate + Cytidine  (cytosol)
   Genes: AIQ72211.1 or AIQ75796.1 or AIQ74752.1

51. GTP:cytidine 5'-phosphotransferase, EC 2.7.1.-, 2.7.1.48
   GTP + Cytidine -> GDP + CMP + H+  (cytosol)
   Genes: AIQ72020.1 or AIQ73886.1

52. ATP:cytidine 5'-phosphotransferase, EC 2.7.1.-, 2.7.1.213, 2.7.1.48
   ATP + Cytidine -> ADP + CMP + H+  (cytosol)
   Genes: AIQ72020.1 or AIQ73886.1

53. UTP:cytidine 5'-phosphotransferase, EC 2.7.1.48
   UTP + Cytidine -> UDP + CMP + H+  (cytosol)
   Genes: AIQ72020.1 or AIQ73886.1

54. Cytidine aminohydrolase, EC 3.5.4.5
   H2O + H+ + Cytidine -> NH3 + Uridine  (cytosol)
   Genes: AIQ73691.1 or AIQ75897.1 or AIQ75990.1

55. 2',3'-Cyclic UMP 3'-nucleotidohydrolase, EC 3.1.4.16
   2',3'-Cyclic UMP + H2O -> 3'-UMP + H+  (cytosol)
   Genes: AIQ72683.1 or AIQ71993.1

56. 5-Methylcytosine aminohydrolase, EC 3.5.4.1
   5-Methylcytosine + H2O + H+ -> NH3 + Thymine  (cytosol)
   Genes: AIQ77104.1

57. P1,P4-bis(5'-uridyl)-tetraphosphate uridylohydrolase, EC 3.6.1.17
   UppppU + H2O -> UTP + H+ + UMP  (cytosol)
   Genes: AIQ76002.1 or AIQ73111.1 or AIQ73874.1

58. Uridine triphosphate pyrophosphohydrolase, EC 3.6.1.19, 3.6.1.8
   H2O + UTP -> PPi + 2 H+ + UMP  (cytosol)
   Genes: AIQ71847.1

59. UTP:L-glutamine amido-ligase (ADP-forming), EC 6.3.4.2
   H2O + ATP + L-Glutamine + UTP -> ADP + Phosphate + L-Glutamate + CTP + 2 H+  (cytosol)
   Genes: AIQ71906.1

60. UTP:ammonia ligase(ADP-forming), EC 6.3.4.2
   ATP + NH3 + UTP -> ADP + Phosphate + CTP + 2 H+  (cytosol)
   Genes: AIQ71906.1

61. ATP:UDP phosphotransferase, EC 2.7.4.6
   ATP + UDP <-> ADP + UTP  (cytosol)
   Genes: AIQ75473.1

62. hydrogen-carbonate:L-glutamine amido-ligase (ADP-forming, carbamate-phosphorylating), EC 6.3.5.5
   H2O + 2 ATP + L-Glutamine + H2CO3 -> 2 ADP + Phosphate + L-Glutamate + 2 H+ + Carbamoylphosphate  (cytosol)
   Genes: AIQ75913.1

63. Carbamoyl-phosphate:L-aspartate carbamoyltransferase, EC 2.1.3.2
   L-Aspartate + Carbamoylphosphate -> Phosphate + H+ + N-Carbamoyl-L-aspartate  (cytosol)
   Genes: AIQ75915.1

64. (S)-dihydroorotate:NAD+ oxidoreductase, EC 1.3.1.14, 1.3.3.2
   NAD + S-Dihydroorotate <-> NADH + H+ + Orotate  (cytosol)
   Genes: AIQ74748.1 or AIQ74747.1

65. Orotidine-5'-phosphate:diphosphate phospho-alpha-D-ribosyl-transferase, EC 2.4.2.10
   PRPP + Orotate -> PPi + H+ + Orotidylic acid  (cytosol)
   Genes: AIQ75911.1

66. orotidine-5'-phosphate carboxy-lyase (UMP-forming), EC 4.1.1.23
   Orotidylic acid + H+ -> UMP + CO2  (cytosol)
   Genes: AIQ75912.1

67. 5,6-Dihydrouracil amidohydrolase, EC 3.5.2.2
   H2O + Hydrouracil -> H+ + 3-Ureidopropanoate  (cytosol)
   Genes: AIQ76965.1

68. N-Carbamoyl-beta-alanine amidohydrolase, EC 3.5.1.6
   3-Ureidopropanoate + H2O + 2 H+ -> CO2 + NH3 + beta-Alanine  (cytosol)
   Genes: AIQ72025.1

69. 5,6-Dihydrothymine amidohydrolase, EC 3.5.2.2
   Dihydrothymine + H2O -> H+ + 3-Ureidoisobutyrate  (cytosol)
   Genes: AIQ76965.1

70. 3-Ureidoisobutyrate amidohydrolase, EC 3.5.1.6
   3-Ureidoisobutyrate + H2O + 2 H+ -> 3-Aminoisobutanoate + CO2 + NH3  (cytosol)
   Genes: AIQ72025.1

71. 2'-Deoxycytidine 5'-monophosphate phosphohydrolase, EC 3.1.3.-, 3.1.3.5
   H2O + dCMP -> Deoxycytidine + Phosphate  (cytosol)
   Genes: AIQ72211.1 or AIQ75796.1 or AIQ74752.1

72. ATP:deoxycitidine 5'-phosphotransferase, EC 2.7.1.145, 2.7.1.74
   ATP + Deoxycytidine -> ADP + H+ + dCMP  (cytosol)
   Genes: AIQ73539.1

73. dCMP aminohydrolase, EC 3.5.4.12
   H2O + H+ + dCMP -> dUMP + NH3  (cytosol)
   Genes: AIQ76058.1

74. Deoxycytidine aminohydrolase, EC 3.5.4.14, 3.5.4.5
   H2O + H+ + Deoxycytidine -> NH3 + Deoxyuridine  (cytosol)
   Genes: AIQ73691.1 or AIQ75897.1 or AIQ75990.1

Genes: AIQ75493.1, AIQ75473.1, AIQ72025.1, AIQ72020.1, AIQ73886.1, AIQ72211.1, AIQ75796.1, AIQ74752.1, AIQ72217.1, AIQ75912.1, AIQ77104.1, AIQ76058.1, AIQ75911.1, AIQ75914.1, AIQ73539.1, AIQ72683.1, AIQ71993.1, AIQ71847.1, AIQ75576.1, AIQ75595.1, AIQ76967.1, AIQ76966.1, AIQ75916.1, AIQ76890.1, AIQ76489.1, AIQ71906.1, AIQ75915.1, AIQ76002.1, AIQ73111.1, AIQ73874.1, AIQ75913.1, AIQ74748.1, AIQ74747.1, AIQ71818.1, AIQ73691.1, AIQ75897.1, AIQ75990.1, AIQ76965.1, AIQ72214.1, AIQ72215.1, AIQ72985.1, AIQ72987.1, AIQ72986.1, AIQ75052.1, AIQ74555.1, AIQ76611.1, AIQ75577.1, AIQ75031.1, AIQ72309.1, AIQ76362.1, AIQ74261.1, AIQ76560.1, AIQ74399.1, AIQ71937.1, AIQ74844.1, AIQ74573.1, AIQ75559.1, AIQ74782.1